AGORA2 Enterococcus faecalis ERV65: Thiamine metabolism
Organism: Enterococcus faecalis ERV65
10 reactions and 20 genes.

1. tRNA uracil 4-sulfurtransferase
   Adenylyl-[ThiS protein] + S-sulfanylcysteine-[IscS protein] + NADPH <-> AMP + HS-[IscS protein] + NADP+ + Thiocarboxy-[ThiS protein]  (cytosol)
   Genes: 1134794.3.1110_15.peg

2. thiazole phosphate synthesis
   ATP + L-cysteine + 1-deoxy-D-xylulose 5-phosphate + L-tyrosine -> 4-Hydroxy-benzyl alcohol + 4-Methyl-5-(2-phosphoethyl)-thiazole + L-alanine + AMP + CO2 + H2O + H+ + Diphosphate  (cytosol)
   Genes: unknown genes and (WP_002382776.1 or HMPREF1337_RS07380 or WP_002356959.1 or WP_002360007.1 or HMPREF1337_RS10370) and unknown genes

3. thiamine-phosphate diphosphorylase, EC 2.5.1.3
   2-Methyl-4-amino-5-hydroxymethylpyrimidine diphosphate + 4-Methyl-5-(2-phosphoethyl)-thiazole + H+ -> Diphosphate + Thiamin monophosphate  (cytosol)
   Genes: HMPREF1337_RS03805

4. thiamine-phosphate kinase, EC 2.7.4.16
   ATP + Thiamin monophosphate -> ADP + Thiamine diphosphate  (cytosol)
   Genes: HMPREF1337_RS15405 or WP_002355777.1

5. Thiamine-phosphate diphosphorylase
   2-Methyl-4-amino-5-hydroxymethylpyrimidine diphosphate + 4-Methyl-5-[2-(phosphonooxy)ethyl]-1,3-thiazole-2-carboxylate + 2 H+ <-> CO2 + Diphosphate + Thiamin monophosphate  (cytosol)
   Genes: 1134794.3.7_5.peg

6. Thiamin Pyrophosphokinase (Ec 2.7.6.2)
   ATP + Thiamin -> AMP + H+ + Thiamine diphosphate  (cytosol)
   Genes: HMPREF1337_RS13825

7. thiaminase, EC 3.5.99.2
   H2O + Thiamin -> 4-Amino-5-hydroxymethyl-2-methylpyrimidine + 4-Methyl-5-(2-hydroxyethyl)-thiazole + H+  (cytosol)
   Genes: HMPREF1337_RS03850 or (HMPREF1337_RS08715 or WP_002383707.1 or HMPREF1337_RS08640)

8. hydroxymethylpyrimidine kinase (ATP), EC 2.7.1.49
   4-Amino-5-hydroxymethyl-2-methylpyrimidine + ATP -> 4-Amino-2-methyl-5-phosphomethylpyrimidine + ADP + H+  (cytosol)
   Genes: HMPREF1337_RS03810

9. phosphomethylpyrimidine kinase, EC 2.7.4.7
   4-Amino-2-methyl-5-phosphomethylpyrimidine + ATP -> 2-Methyl-4-amino-5-hydroxymethylpyrimidine diphosphate + ADP  (cytosol)
   Genes: 1134794.3.479_18.peg or 1134794.3.8_18.peg

10. hydroxyethylthiazole kinase, EC 2.7.1.50
   4-Methyl-5-(2-hydroxyethyl)-thiazole + ATP -> 4-Methyl-5-(2-phosphoethyl)-thiazole + ADP + H+  (cytosol)
   Genes: WP_002382486.1 or HMPREF1337_RS03800